A KEGG organism pathway
Organism: Paracoccus seriniphilus (Prokaryotes > Bacteria > Alphaproteobacteria > Paracoccus) (part 5 of 9)
Projected from a reference pathway through KEGG orthologs, so not all of it need apply to this organism.

[Reaction sequence 70]
3) N-Carbamoyl-L-aspartate <=> (S)-Dihydroorotate. (S)-Dihydroorotate + H2O <=> N-Carbamoyl-L-aspartate (R01993, EC 3.5.2.3). Catalysed by dihydroorotase: pyrC (JHW44_10805), pyrC (JHW44_12345).
4) (S)-Dihydroorotate <=> Orotate. (S)-Dihydroorotate + Quinone <=> Orotate + Hydroquinone (R01868, EC 1.3.5.2). Catalysed by dihydroorotate dehydrogenase: JHW44_04920.
5) Orotate + 5-Phospho-alpha-D-ribose 1-diphosphate <=> Orotidine 5'-phosphate. Orotidine 5'-phosphate + Diphosphate <=> Orotate + 5-Phospho-alpha-D-ribose 1-diphosphate (R01870, EC 2.4.2.10). Catalysed by orotate phosphoribosyltransferase: JHW44_10810.
6) Orotidine 5'-phosphate <=> UMP. Orotidine 5'-phosphate <=> UMP + CO2 (R00965, EC 4.1.1.23). Catalysed by orotidine-5'-phosphate decarboxylase: pyrF (JHW44_01725).

[Reaction sequence 71]
1) L-Tyrosine <=> 3-(4-Hydroxyphenyl)pyruvate. L-Tyrosine + 2-Oxoglutarate <=> 3-(4-Hydroxyphenyl)pyruvate + L-Glutamate (R00734, EC 2.6.1.1, 2.6.1.9). Catalysed by aspartate aminotransferase: JHW44_11280, JHW44_15670, JHW44_16825; aspartate aminotransferase: JHW44_02090; histidinol-phosphate aminotransferase: JHW44_06875, JHW44_12310, hisC.
2) 3-(4-Hydroxyphenyl)pyruvate <=> Homogentisate. 3-(4-Hydroxyphenyl)pyruvate + Oxygen <=> Homogentisate + CO2 (R02521, EC 1.13.11.27). Catalysed by 4-hydroxyphenylpyruvate dioxygenase: hppD (JHW44_10440).
3) Homogentisate <=> 4-Maleylacetoacetate. Homogentisate + Oxygen <=> 4-Maleylacetoacetate (R02519, EC 1.13.11.5). Catalysed by homogentisate 1,2-dioxygenase: JHW44_19965.
4) 4-Maleylacetoacetate <=> 4-Fumarylacetoacetate (R03181, EC 5.2.1.2). Catalysed by maleylacetoacetate isomerase: maiA (JHW44_19975).
5) 4-Fumarylacetoacetate <=> Acetoacetate + Fumarate. Acetoacetate + Fumarate <=> 4-Fumarylacetoacetate + H2O (R01364, EC 3.7.1.2). Catalysed by fumarylacetoacetase: fahA (JHW44_19970).

[Reaction sequence 72 (genes listed for only part of it)]
1) Chorismate <=> 4-Hydroxybenzoate. Reaction R01302. No gene is listed for this step.
2) 4-Hydroxybenzoate + all-trans-Polyprenyl diphosphate <=> 4-Hydroxy-3-polyprenylbenzoate. all-trans-Polyprenyl diphosphate + 4-Hydroxybenzoate <=> 4-Hydroxy-3-polyprenylbenzoate + Diphosphate (R05000, EC 2.5.1.39). Catalysed by 4-hydroxybenzoate polyprenyltransferase: JHW44_02105.
3) 4-Hydroxy-3-polyprenylbenzoate <=> 2-Polyprenylphenol. Reaction R04985. No gene is listed for this step.
4) 2-Polyprenylphenol <=> 2-Polyprenyl-6-hydroxyphenol. Reaction R08768. No gene is listed for this step.
5) 2-Polyprenyl-6-hydroxyphenol <=> 2-Polyprenyl-6-methoxyphenol. 2-Polyprenyl-6-hydroxyphenol + S-Adenosyl-L-methionine <=> 2-Polyprenyl-6-methoxyphenol + S-Adenosyl-L-homocysteine (R08769, EC 2.1.1.222). Catalysed by 2-polyprenyl-6-hydroxyphenyl methylase / 3-demethylubiquinone-9 3-methyltransferase: ubiG (JHW44_02585).
6) 2-Polyprenyl-6-methoxyphenol <=> 2-Methoxy-6-all-trans-polyprenyl-1,4-benzoquinol. 2-Polyprenyl-6-methoxyphenol + Oxygen <=> 2-Methoxy-6-all-trans-polyprenyl-1,4-benzoquinol + H2O (R12658, EC 1.14.13.-). Catalysed by 2-octaprenyl-6-methoxyphenol hydroxylase: JHW44_01135, JHW44_12160.
7) 2-Methoxy-6-all-trans-polyprenyl-1,4-benzoquinol <=> 5-Methoxy-2-methyl-3-(all-trans-polyprenyl)benzene-1,4-diol. S-Adenosyl-L-methionine + 2-Methoxy-6-all-trans-polyprenyl-1,4-benzoquinol <=> S-Adenosyl-L-homocysteine + 5-Methoxy-2-methyl-3-(all-trans-polyprenyl)benzene-1,4-diol (R09737, EC 2.1.1.201). Catalysed by demethylmenaquinone methyltransferase / 2-methoxy-6-polyprenyl-1,4-benzoquinol methylase: ubiE (JHW44_13600).
8) 5-Methoxy-2-methyl-3-(all-trans-polyprenyl)benzene-1,4-diol <=> 3-Demethylubiquinol. Reaction R12067. No gene is listed for this step.
9) 3-Demethylubiquinol <=> Ubiquinol. S-Adenosyl-L-methionine + 3-Demethylubiquinol <=> S-Adenosyl-L-homocysteine + Ubiquinol (R12657, EC 2.1.1.64). Catalysed by 2-polyprenyl-6-hydroxyphenyl methylase / 3-demethylubiquinone-9 3-methyltransferase: ubiG.

[Reaction sequence 73 (genes listed for only part of it)]
1) D-Erythrose 4-phosphate <=> 4-Phospho-D-erythronate. Reaction R01825. No gene is listed for this step.
2) 4-Phospho-D-erythronate <=> 2-Oxo-3-hydroxy-4-phosphobutanoate. Reaction R04210. No gene is listed for this step.
3) 2-Oxo-3-hydroxy-4-phosphobutanoate <=> O-Phospho-4-hydroxy-L-threonine. O-Phospho-4-hydroxy-L-threonine + 2-Oxoglutarate <=> 2-Oxo-3-hydroxy-4-phosphobutanoate + L-Glutamate (R05085, EC 2.6.1.52). Catalysed by phosphoserine aminotransferase: JHW44_01250.
4) O-Phospho-4-hydroxy-L-threonine <=> 2-Amino-3-oxo-4-phosphonooxybutyrate. O-Phospho-4-hydroxy-L-threonine + NAD+ <=> 2-Amino-3-oxo-4-phosphonooxybutyrate + NADH + H+ (R05681, EC 1.1.1.262). Catalysed by 4-hydroxythreonine-4-phosphate dehydrogenase: pdxA (JHW44_12075).
5) 2-Amino-3-oxo-4-phosphonooxybutyrate <=> 3-Amino-2-oxopropyl phosphate. 2-Amino-3-oxo-4-phosphonooxybutyrate <=> 3-Amino-2-oxopropyl phosphate + CO2 (R07406, EC 1.1.1.262). Catalysed by 4-hydroxythreonine-4-phosphate dehydrogenase: pdxA.
6) 3-Amino-2-oxopropyl phosphate <=> Pyridoxine phosphate. 3-Amino-2-oxopropyl phosphate + 1-Deoxy-D-xylulose 5-phosphate <=> Pyridoxine phosphate + Orthophosphate + 2 H2O (R05838, EC 2.6.99.2). Catalysed by pyridoxine 5-phosphate synthase: JHW44_02310.
7) Pyridoxine phosphate <=> Pyridoxal phosphate. Pyridoxine phosphate + Oxygen <=> Hydrogen peroxide + Pyridoxal phosphate (R00278, EC 1.4.3.5). Catalysed by pyridoxamine 5'-phosphate oxidase: pdxH (JHW44_05660).

[Reaction sequence 74 (genes listed for only part of it)]
1) Betaine <=> N,N-Dimethylglycine. Reaction R13016. No gene is listed for this step.
2) N,N-Dimethylglycine <=> Sarcosine. N,N-Dimethylglycine + Tetrahydrofolate + Electron-transferring flavoprotein <=> Sarcosine + 5,10-Methylenetetrahydrofolate + Reduced electron-transferring flavoprotein (R01565, EC 1.5.8.4). Catalysed by dimethylglycine dehydrogenase: JHW44_16570, JHW44_16690.
3) Sarcosine <=> Glycine. Sarcosine + H2O + Oxygen <=> Glycine + Formaldehyde + Hydrogen peroxide (R00610, EC 1.5.3.1). Catalysed by sarcosine oxidase, subunit alpha: JHW44_11445, JHW44_14450, JHW44_14520, JHW44_17220; sarcosine oxidase, subunit beta: JHW44_11460, JHW44_14440, JHW44_14510, JHW44_17230; sarcosine oxidase, subunit delta: JHW44_11450, JHW44_14445, JHW44_14515; sarcosine oxidase, subunit gamma: JHW44_11440, JHW44_14455. Alternatively: Sarcosine + Tetrahydrofolate + Oxygen <=> Glycine + 5,10-Methylenetetrahydrofolate + Hydrogen peroxide (R12967, EC 1.5.3.24). Catalysed by sarcosine oxidase, subunit alpha: JHW44_11445, JHW44_14450, JHW44_14520, JHW44_17220; sarcosine oxidase, subunit beta: JHW44_11460, JHW44_14440, JHW44_14510, JHW44_17230; sarcosine oxidase, subunit delta: JHW44_11450, JHW44_14445, JHW44_14515; sarcosine oxidase, subunit gamma: JHW44_11440, JHW44_14455.
4) Glycine <=> L-Serine. Reaction R00945 (JHW44_09545, JHW44_14460), as in step 1 of reaction sequence 34.
5) L-Serine <=> Pyruvate. L-Serine <=> Pyruvate + Ammonia (R00220, EC 4.3.1.17, 4.3.1.19). Catalysed by L-serine dehydratase: JHW44_05155, JHW44_14465; threonine dehydratase: ilvA (JHW44_02670), eutB (JHW44_09335).

[Reaction sequence 75 (genes listed for only part of it)]
1) L-Tryptophan <=> L-Formylkynurenine. L-Tryptophan + Oxygen <=> L-Formylkynurenine (R00678, EC 1.13.11.11). Catalysed by tryptophan 2,3-dioxygenase: kynA (JHW44_12655).
2) L-Formylkynurenine <=> L-Kynurenine. Reaction R01959. No gene is listed for this step.
3) L-Kynurenine <=> 3-Hydroxy-L-kynurenine. Reaction R01960. No gene is listed for this step.
4) 3-Hydroxy-L-kynurenine <=> 3-Hydroxyanthranilate. 3-Hydroxy-L-kynurenine + H2O <=> 3-Hydroxyanthranilate + L-Alanine (R02668, EC 3.7.1.3). Catalysed by kynureninase: kynU (JHW44_01685).
5) 3-Hydroxyanthranilate <=> 2-Amino-3-carboxymuconate semialdehyde. Reaction R02665. No gene is listed for this step.
6) 2-Amino-3-carboxymuconate semialdehyde <=> Quinolinate. Quinolinate + H2O <=> 2-Amino-3-carboxymuconate semialdehyde (R04293). Non-enzymatic.
7) Quinolinate <=> Nicotinate D-ribonucleotide. Reaction R03348 (nadC), as in step 3 of reaction sequence 28.
8) Nicotinate D-ribonucleotide <=> Deamino-NAD+. Reaction R03005 (JHW44_08330), as in step 4 of reaction sequence 28.
9) Deamino-NAD+ <=> NAD+. Reaction R00189 (JHW44_02190), as in step 5 of reaction sequence 28.

[Reaction sequence 76 (genes listed for only part of it)]
1) Sulfur-carrier protein <=> Adenylyl-[sulfur-carrier protein]. Reaction R07459. No gene is listed for this step.
2) Adenylyl-[sulfur-carrier protein] <=> Thiocarboxy-[sulfur-carrier protein]. Reaction R07461. No gene is listed for this step.
3) New starting compound: Glycine <=> Iminoglycine. Glycine + Oxygen <=> Iminoglycine + Hydrogen peroxide (R07463, EC 1.4.3.19). Catalysed by glycine oxidase: JHW44_10650, JHW44_12595.
4) 1-Deoxy-D-xylulose 5-phosphate + Iminoglycine + Thiocarboxy-[sulfur-carrier protein] <=> 2-[(2R,5Z)-2-Carboxy-4-methylthiazol-5(2H)-ylidene]ethyl phosphate. 1-Deoxy-D-xylulose 5-phosphate + Iminoglycine + Thiocarboxy-[sulfur-carrier protein] <=> 2-[(2R,5Z)-2-Carboxy-4-methylthiazol-5(2H)-ylidene]ethyl phosphate + Sulfur-carrier protein + 2 H2O (R10247, EC 2.8.1.10). Catalysed by thiazole synthase: JHW44_10660.
5) 2-[(2R,5Z)-2-Carboxy-4-methylthiazol-5(2H)-ylidene]ethyl phosphate <=> 2-(2-Carboxy-4-methylthiazol-5-yl)ethyl phosphate. Reaction R09977. No gene is listed for this step.
6) New starting compound: Aminoimidazole ribotide <=> 4-Amino-2-methyl-5-(phosphooxymethyl)pyrimidine. Aminoimidazole ribotide + S-Adenosyl-L-methionine <=> 4-Amino-2-methyl-5-(phosphooxymethyl)pyrimidine + 5'-Deoxyadenosine + L-Methionine + Formate + CO (R03472, EC 4.1.99.17). Catalysed by phosphomethylpyrimidine synthase: thiC (JHW44_05710).
7) 4-Amino-2-methyl-5-(phosphooxymethyl)pyrimidine <=> 4-Amino-5-hydroxymethyl-2-methylpyrimidine diphosphate. ATP + 4-Amino-2-methyl-5-(phosphooxymethyl)pyrimidine <=> ADP + 4-Amino-5-hydroxymethyl-2-methylpyrimidine diphosphate (R04509, EC 2.7.4.7). Catalysed by hydroxymethylpyrimidine/phosphomethylpyrimidine kinase: thiD (JHW44_10645).
8) 4-Amino-5-hydroxymethyl-2-methylpyrimidine diphosphate + 2-(2-Carboxy-4-methylthiazol-5-yl)ethyl phosphate <=> Thiamin monophosphate. 4-Amino-5-hydroxymethyl-2-methylpyrimidine diphosphate + 2-(2-Carboxy-4-methylthiazol-5-yl)ethyl phosphate <=> Thiamin monophosphate + Diphosphate + CO2 (R10712, EC 2.5.1.3). Catalysed by thiamine-phosphate pyrophosphorylase: JHW44_06015, JHW44_10665.
9) Thiamin monophosphate <=> Thiamin diphosphate. Reaction R00617. No gene is listed for this step.

[Reaction sequence 77 (genes listed for only part of it)]
1) Pimeloyl-[acyl-carrier protein] <=> 8-Amino-7-oxononanoate. Pimeloyl-[acyl-carrier protein] + L-Alanine <=> 8-Amino-7-oxononanoate + Acyl-carrier protein + CO2 (R10124, EC 2.3.1.47). Catalysed by 8-amino-7-oxononanoate synthase: JHW44_01595.
2) New starting compound: Pimeloyl-CoA <=> 8-Amino-7-oxononanoate. Pimeloyl-CoA + L-Alanine <=> 8-Amino-7-oxononanoate + CoA + CO2 (R03210, EC 2.3.1.47). Catalysed by 8-amino-7-oxononanoate synthase: JHW44_01595.
3) 8-Amino-7-oxononanoate <=> 7,8-Diaminononanoate. S-Adenosyl-L-methionine + 8-Amino-7-oxononanoate <=> S-Adenosyl-4-methylthio-2-oxobutanoate + 7,8-Diaminononanoate (R03231, EC 2.6.1.62). Catalysed by adenosylmethionine---8-amino-7-oxononanoate aminotransferase: JHW44_01600.
4) 7,8-Diaminononanoate <=> Dethiobiotin. Reaction R03182. No gene is listed for this step.
5) Dethiobiotin <=> Biotin. Dethiobiotin + Sulfur donor + 2 S-Adenosyl-L-methionine + 2 e- + 2 H+ <=> Biotin + 2 L-Methionine + 2 5'-Deoxyadenosine (R01078, EC 2.8.1.6). Catalysed by biotin synthase: bioB (JHW44_01590).

[Reaction sequence 78]
1) Sulfate <=> Adenylyl sulfate. ATP + Sulfate <=> Diphosphate + Adenylyl sulfate (R00529, EC 2.7.7.4). Catalysed by bifunctional enzyme CysN/CysC: cysN (JHW44_01215); sulfate adenylyltransferase subunit 2: cysD (JHW44_01210); sulfate adenylyltransferase: JHW44_09480.
2) Adenylyl sulfate <=> 3'-Phosphoadenylyl sulfate. ATP + Adenylyl sulfate <=> ADP + 3'-Phosphoadenylyl sulfate (R00509, EC 2.7.1.25). Catalysed by bifunctional enzyme CysN/CysC: cysN.
3) 3'-Phosphoadenylyl sulfate <=> Sulfite. Thioredoxin + 3'-Phosphoadenylyl sulfate <=> Thioredoxin disulfide + Sulfite + Adenosine 3',5'-bisphosphate (R02021, EC 1.8.4.8). Catalysed by phosphoadenosine phosphosulfate reductase: JHW44_03390.
4) Sulfite <=> Hydrogen sulfide. Hydrogen sulfide + 3 NADP+ + 3 H2O <=> Sulfite + 3 NADPH + 3 H+ (R00858, EC 1.8.1.2). Catalysed by sulfite reductase (NADPH) hemoprotein beta-component: JHW44_03395.

[Reaction sequence 79]
1) Chorismate <=> Prephenate (R01715, EC 5.4.99.5). Catalysed by chorismate mutase: JHW44_03845.
2) Prephenate <=> Phenylpyruvate. Prephenate <=> Phenylpyruvate + H2O + CO2 (R01373, EC 4.2.1.51). Catalysed by prephenate dehydratase: JHW44_10005.
3) Phenylpyruvate <=> L-Phenylalanine. L-Phenylalanine + 2-Oxoglutarate <=> Phenylpyruvate + L-Glutamate (R00694, EC 2.6.1.1, 2.6.1.9). Catalysed by aspartate aminotransferase: JHW44_11280, JHW44_15670, JHW44_16825; aspartate aminotransferase: JHW44_02090; histidinol-phosphate aminotransferase: JHW44_06875, JHW44_12310, hisC.

[Reaction sequence 80 (genes listed for only part of it)]
1) L-Glutamate <=> 4-Aminobutanoate. Reaction R00261. No gene is listed for this step.
2) 4-Aminobutanoate <=> Succinate semialdehyde. 4-Aminobutanoate + 2-Oxoglutarate <=> Succinate semialdehyde + L-Glutamate (R01648, EC 2.6.1.19). Catalysed by 4-aminobutyrate aminotransferase: JHW44_13165.
3) Succinate semialdehyde <=> Succinate. Succinate semialdehyde + NAD+ + H2O <=> Succinate + NADH + H+ (R00713, EC 1.2.1.16). Catalysed by succinate-semialdehyde dehydrogenase / glutarate-semialdehyde dehydrogenase: JHW44_02070, JHW44_13980, JHW44_17020, JHW44_18610, JHW44_19395. Alternatively: Succinate semialdehyde + NADP+ + H2O <=> Succinate + NADPH + H+ (R00714, EC 1.2.1.16, 1.2.1.79). Catalysed by succinate-semialdehyde dehydrogenase / glutarate-semialdehyde dehydrogenase: JHW44_02070, JHW44_13980, JHW44_17020, JHW44_18610, JHW44_19395.

[Reaction sequence 81 (genes listed for only part of it)]
1) L-Methionine <=> S-Adenosyl-L-methionine. Orthophosphate + Diphosphate + S-Adenosyl-L-methionine <=> ATP + L-Methionine + H2O (R00177, EC 2.5.1.6). Catalysed by S-adenosylmethionine synthetase: JHW44_07485.
2) S-Adenosyl-L-methionine <=> S-Adenosyl-L-homocysteine. S-Adenosyl-L-methionine + DNA cytosine <=> S-Adenosyl-L-homocysteine + 5-Methylcytosine in DNA (R04858, EC 2.1.1.37). Catalysed by DNA (cytosine-5)-methyltransferase 1: JHW44_11105, JHW44_20325.
3) S-Adenosyl-L-homocysteine <=> L-Homocysteine. S-Adenosyl-L-homocysteine + H2O <=> Adenosine + L-Homocysteine (R00192, EC 3.13.2.1). Catalysed by adenosylhomocysteinase: JHW44_07490.
4) L-Serine + L-Homocysteine <=> L-Cystathionine. Reaction R01290. No gene is listed for this step.

[Reaction sequence 82 (genes listed for only part of it)]
1) Putrescine <=> gamma-L-Glutamylputrescine. Reaction R07414. No gene is listed for this step.
2) gamma-L-Glutamylputrescine <=> gamma-Glutamyl-gamma-aminobutyraldehyde. gamma-L-Glutamylputrescine + H2O + Oxygen <=> gamma-Glutamyl-gamma-aminobutyraldehyde + Ammonia + Hydrogen peroxide (R07415, EC 1.4.3.-). Catalysed by gamma-glutamylputrescine oxidase: JHW44_03305, JHW44_08255, JHW44_17880.
3) gamma-Glutamyl-gamma-aminobutyraldehyde <=> 4-(L-gamma-Glutamylamino)butanoate. gamma-Glutamyl-gamma-aminobutyraldehyde + NAD+ + H2O <=> 4-(L-gamma-Glutamylamino)butanoate + NADH + H+ (R07417, EC 1.2.1.99). Catalysed by 4-(gamma-glutamylamino)butanal dehydrogenase: JHW44_16110. Alternatively: gamma-Glutamyl-gamma-aminobutyraldehyde + NADP+ + H2O <=> 4-(L-gamma-Glutamylamino)butanoate + NADPH + H+ (R07418, EC 1.2.1.99). Catalysed by 4-(gamma-glutamylamino)butanal dehydrogenase: JHW44_16110.
4) 4-(L-gamma-Glutamylamino)butanoate <=> 4-Aminobutanoate. Reaction R07419. No gene is listed for this step.

[Reaction sequence 83 (genes listed for only part of it)]
1) D-Ribulose 5-phosphate <=> D-Arabinose 5-phosphate. D-Arabinose 5-phosphate <=> D-Ribulose 5-phosphate (R01530, EC 5.3.1.13). Catalysed by arabinose-5-phosphate isomerase: JHW44_12750.
2) D-Arabinose 5-phosphate <=> 3-Deoxy-D-manno-octulosonate 8-phosphate. 3-Deoxy-D-manno-octulosonate 8-phosphate + Orthophosphate <=> Phosphoenolpyruvate + D-Arabinose 5-phosphate + H2O (R03254, EC 2.5.1.55). Catalysed by 2-dehydro-3-deoxyphosphooctonate aldolase (KDO 8-P synthase): kdsA (JHW44_11395).
3) 3-Deoxy-D-manno-octulosonate 8-phosphate <=> 3-Deoxy-D-manno-octulosonate. Reaction R03350. No gene is listed for this step.
4) 3-Deoxy-D-manno-octulosonate <=> CMP-3-deoxy-D-manno-octulosonate. CTP + 3-Deoxy-D-manno-octulosonate <=> Diphosphate + CMP-3-deoxy-D-manno-octulosonate (R03351, EC 2.7.7.38). Catalysed by 3-deoxy-manno-octulosonate cytidylyltransferase (CMP-KDO synthetase): kdsB (JHW44_13295).

[Reaction sequence 84 (genes listed for only part of it)]
1) L-Valine <=> 3-Methyl-2-oxobutanoic acid. Reaction R01214 (JHW44_12715, JHW44_18835), as in step 5 of reaction sequence 6.
2) 3-Methyl-2-oxobutanoic acid <=> 2-Dehydropantoate. 5,10-Methylenetetrahydrofolate + 3-Methyl-2-oxobutanoic acid + H2O <=> Tetrahydrofolate + 2-Dehydropantoate (R01226, EC 2.1.2.11). Catalysed by 3-methyl-2-oxobutanoate hydroxymethyltransferase: panB (JHW44_05295).
3) 2-Dehydropantoate <=> (R)-Pantoate. Reaction R02472. No gene is listed for this step.
4) New starting compound: L-Aspartate <=> beta-Alanine. Reaction R00489. No gene is listed for this step.
5) (R)-Pantoate + beta-Alanine <=> Pantothenate. ATP + (R)-Pantoate + beta-Alanine <=> AMP + Diphosphate + Pantothenate (R02473, EC 6.3.2.1). Catalysed by pantoate--beta-alanine ligase: JHW44_05300.

[Reaction sequence 85 (genes listed for only part of it)]
1) Pyruvate <=> (R)-2-Methylmalate. Reaction R07399. No gene is listed for this step.
2) (R)-2-Methylmalate <=> 2-Methylmaleate. (R)-2-Methylmalate <=> 2-Methylmaleate + H2O (R03896, EC 4.2.1.35). Catalysed by 3-isopropylmalate/(R)-2-methylmalate dehydratase large subunit: leuC; 3-isopropylmalate/(R)-2-methylmalate dehydratase small subunit: leuD.
3) 2-Methylmaleate <=> D-erythro-3-Methylmalate. 2-Methylmaleate + H2O <=> D-erythro-3-Methylmalate (R03898, EC 4.2.1.35). Catalysed by 3-isopropylmalate/(R)-2-methylmalate dehydratase large subunit: leuC; 3-isopropylmalate/(R)-2-methylmalate dehydratase small subunit: leuD.
4) D-erythro-3-Methylmalate <=> 2-Oxobutanoate. 2-Oxobutanoate + CO2 + NADH + H+ <=> D-erythro-3-Methylmalate + NAD+ (R00994, EC 1.1.1.85). Catalysed by 3-isopropylmalate dehydrogenase: leuB, JHW44_14630.

[Reaction sequence 86 (genes listed for only part of it)]
1) Nicotinate <=> 6-Hydroxynicotinate. Reaction R09473. No gene is listed for this step.
2) 6-Hydroxynicotinate <=> 2,5-Dihydroxypyridine. Reaction R08764. No gene is listed for this step.
3) 2,5-Dihydroxypyridine <=> N-Formylmaleamic acid. 2,5-Dihydroxypyridine + Oxygen <=> N-Formylmaleamic acid (R09125, EC 1.13.11.9). Catalysed by 2,5-dihydroxypyridine 5,6-dioxygenase: JHW44_20155.
4) N-Formylmaleamic acid <=> Maleamate. N-Formylmaleamic acid + H2O <=> Maleamate + Formate (R09126, EC 3.5.1.106). Catalysed by N-formylmaleamate deformylase: JHW44_20160.
5) Maleamate <=> Maleic acid. Reaction R03540. No gene is listed for this step.
6) Maleic acid <=> Fumarate (R01087, EC 5.2.1.1). Catalysed by maleate isomerase: JHW44_09340, ndpH (JHW44_20165).

[Reaction sequence 87 (genes listed for only part of it)]
1) 5-(2-Hydroxyethyl)-4-methylthiazole <=> 4-Methyl-5-(2-phosphooxyethyl)thiazole. Reaction R04448. No gene is listed for this step.
2) New starting compound: 4-Amino-5-hydroxymethyl-2-methylpyrimidine <=> 4-Amino-2-methyl-5-(phosphooxymethyl)pyrimidine. ATP + 4-Amino-5-hydroxymethyl-2-methylpyrimidine <=> ADP + 4-Amino-2-methyl-5-(phosphooxymethyl)pyrimidine (R03471, EC 2.7.1.49). Catalysed by hydroxymethylpyrimidine/phosphomethylpyrimidine kinase: thiD.
3) 4-Amino-2-methyl-5-(phosphooxymethyl)pyrimidine <=> 4-Amino-5-hydroxymethyl-2-methylpyrimidine diphosphate. Reaction R04509 (thiD), as in step 7 of reaction sequence 76.
4) 4-Amino-5-hydroxymethyl-2-methylpyrimidine diphosphate + 4-Methyl-5-(2-phosphooxyethyl)thiazole <=> Thiamin monophosphate. 4-Amino-5-hydroxymethyl-2-methylpyrimidine diphosphate + 4-Methyl-5-(2-phosphooxyethyl)thiazole <=> Diphosphate + Thiamin monophosphate (R03223, EC 2.5.1.3). Catalysed by thiamine-phosphate pyrophosphorylase: JHW44_06015, JHW44_10665.

[Reaction sequence 88 (genes listed for only part of it)]
1) S,S-Dimethyl-beta-propiothetin <=> 3-(Methylthio)propanoate. Reaction R10333. No gene is listed for this step.
2) 3-(Methylthio)propanoate <=> 3-(Methylthio)propanoyl-CoA. ATP + 3-(Methylthio)propanoate + CoA <=> AMP + Diphosphate + 3-(Methylthio)propanoyl-CoA (R10820, EC 6.2.1.44). Catalysed by 3-(methylthio)propionyl---CoA ligase: JHW44_06165, JHW44_20285.
3) 3-(Methylthio)propanoyl-CoA <=> 3-(Methylthio)acryloyl-CoA. 3-(Methylthio)propanoyl-CoA + Acceptor <=> 3-(Methylthio)acryloyl-CoA + Reduced acceptor (R11130, EC 1.3.99.41). Catalysed by 3-(methylsulfanyl)propanoyl-CoA dehydrogenase: JHW44_02250, JHW44_11230.
4) 3-(Methylthio)acryloyl-CoA <=> Methanethiol + Acetaldehyde. 3-(Methylthio)acryloyl-CoA + 2 H2O <=> Acetaldehyde + Methanethiol + CoA + CO2 (R10936, EC 4.2.1.155). Catalysed by (methylthio)acryloyl-CoA hydratase: JHW44_00370.

[Reaction sequence 89 (genes listed for only part of it)]
1) 1,6-Anhydro-N-acetyl-beta-muramate <=> N-Acetylmuramic acid 6-phosphate. ATP + 1,6-Anhydro-N-acetyl-beta-muramate + H2O <=> ADP + N-Acetylmuramic acid 6-phosphate (R12755, EC 2.7.1.170). Catalysed by anhydro-N-acetylmuramic acid kinase: JHW44_19105.
2) N-Acetylmuramic acid 6-phosphate <=> N-Acetylmuramate. Reaction R11785. No gene is listed for this step.
3) N-Acetylmuramate <=> N-Acetylmuramic acid alpha-1-phosphate. N-Acetylmuramate + ATP <=> N-Acetylmuramic acid alpha-1-phosphate + ADP (R11024, EC 2.7.1.221). Catalysed by N-acetylmuramate 1-kinase: tsaE (JHW44_00675).
4) N-Acetylmuramic acid alpha-1-phosphate <=> UDP-N-acetylmuramate. N-Acetylmuramic acid alpha-1-phosphate + UTP <=> UDP-N-acetylmuramate + Diphosphate (R11025, EC 2.7.7.99). Catalysed by N-acetyl-alpha-D-muramate 1-phosphate uridylyltransferase: JHW44_00680.

[Reaction sequence 90 (genes listed for only part of it)]
1) Dimethylallyl diphosphate + Isopentenyl diphosphate <=> Geranyl diphosphate. Dimethylallyl diphosphate + Isopentenyl diphosphate <=> Diphosphate + Geranyl diphosphate (R01658, EC 2.5.1.1). Catalysed by farnesyl diphosphate synthase: JHW44_01515.
2) Geranyl diphosphate + Isopentenyl diphosphate <=> trans,trans-Farnesyl diphosphate. Geranyl diphosphate + Isopentenyl diphosphate <=> Diphosphate + trans,trans-Farnesyl diphosphate (R02003, EC 2.5.1.10). Catalysed by farnesyl diphosphate synthase: JHW44_01515.
3) trans,trans-Farnesyl diphosphate + Isopentenyl diphosphate <=> Geranylgeranyl diphosphate. Reaction R02061. No gene is listed for this step.

[Further reactions]
Catechol <=> 2-Hydroxymuconate semialdehyde. Catechol + Oxygen <=> 2-Hydroxymuconate semialdehyde (R00816, EC 1.13.11.2). Catalysed by catechol 2,3-dioxygenase: JHW44_19125.
4-Methylcatechol <=> 2-Hydroxy-5-methyl-cis,cis-muconic semialdehyde. 4-Methylcatechol + Oxygen <=> 2-Hydroxy-5-methyl-cis,cis-muconic semialdehyde (R05295, EC 1.13.11.2). Catalysed by catechol 2,3-dioxygenase: JHW44_19125.
3-Oxo-OPC8-CoA <=> OPC6-CoA. OPC6-CoA + Acetyl-CoA <=> CoA + 3-Oxo-OPC8-CoA (R07891, EC 2.3.1.16). Catalysed by acetyl-CoA acyltransferase: JHW44_01965.
3-Oxo-OPC6-CoA <=> OPC4-CoA. OPC4-CoA + Acetyl-CoA <=> CoA + 3-Oxo-OPC6-CoA (R07895, EC 2.3.1.16). Catalysed by acetyl-CoA acyltransferase: JHW44_01965.
3-Oxo-OPC4-CoA <=> (+)-7-Isojasmonic acid CoA. (+)-7-Isojasmonic acid CoA + Acetyl-CoA <=> CoA + 3-Oxo-OPC4-CoA (R07899, EC 2.3.1.16). Catalysed by acetyl-CoA acyltransferase: JHW44_01965.
Pyruvate <=> Oxaloacetate. ATP + Pyruvate + HCO3- <=> ADP + Orthophosphate + Oxaloacetate (R00344, EC 6.4.1.1). Catalysed by pyruvate carboxylase: JHW44_05325.
2-Oxoglutarate <=> L-Glutamate. L-Glutamate + NADP+ + H2O <=> 2-Oxoglutarate + Ammonia + NADPH + H+ (R00248, EC 1.4.1.13, 1.4.1.3, 1.4.1.4). Catalysed by glutamate dehydrogenase (NAD(P)+): JHW44_02240; glutamate dehydrogenase (NADP+): gdhA (JHW44_14720); glutamate synthase (NADPH) large chain: gltB (JHW44_12790); glutamate synthase (NADPH) small chain: JHW44_12780.
5'-Methylthioadenosine <=> 5-Methylthio-D-ribose. 5'-Methylthioadenosine + H2O <=> Adenine + 5-Methylthio-D-ribose (R01401, EC 3.2.2.9). Catalysed by adenosylhomocysteine nucleosidase: JHW44_12510.
5'-Methylthioadenosine <=> S-Methyl-5-thio-D-ribose 1-phosphate. 5'-Methylthioadenosine + Orthophosphate <=> Adenine + S-Methyl-5-thio-D-ribose 1-phosphate (R01402, EC 2.4.2.28). Catalysed by purine-nucleoside/S-methyl-5'-thioadenosine phosphorylase / adenosine deaminase: pgeF.
5-Oxopentanoate <=> Glutarate. 5-Oxopentanoate + NAD+ + H2O <=> Glutarate + NADH + H+ (R02401, EC 1.2.1.20). Catalysed by succinate-semialdehyde dehydrogenase / glutarate-semialdehyde dehydrogenase: JHW44_02070, JHW44_13980, JHW44_17020, JHW44_18610, JHW44_19395.
Glutaryl-CoA <=> Crotonoyl-CoA. Glutaryl-CoA + Electron-transferring flavoprotein <=> Crotonoyl-CoA + Reduced electron-transferring flavoprotein + CO2 (R02488, EC 1.3.8.6). Catalysed by glutaryl-CoA dehydrogenase: JHW44_11555.
Chorismate <=> Isochorismate (R01717, EC 5.4.4.2). Catalysed by isochorismate synthase: JHW44_17510.
D-Lysine <=> 6-Amino-2-oxohexanoate (R13034). Catalysed by D-lysine oxidase: JHW44_10700.
Delta1-Piperideine-2-carboxylate <=> L-Pipecolate. L-Pipecolate + NADP+ <=> Delta1-Piperideine-2-carboxylate + NADPH + H+ (R02203, EC 1.5.1.21). Catalysed by delta1-piperideine-2-carboxylate reductase: JHW44_17905.
L-Pipecolate <=> (S)-2,3,4,5-Tetrahydropyridine-2-carboxylate. (S)-2,3,4,5-Tetrahydropyridine-2-carboxylate <=> L-Pipecolate (R08414). Catalysed by L-pipecolate oxidase: JHW44_15005, JHW44_17640.
L-2-Aminoadipate 6-semialdehyde <=> L-2-Aminoadipate (R13037). Catalysed by L-aminoadipate-semialdehyde dehydrogenase: JHW44_16830.
2-Oxoadipate <=> (R)-2-Hydroxyglutarate. 2-Oxoadipate + Oxygen <=> (R)-2-Hydroxyglutarate + CO2 (R13011, EC 1.13.11.93). Catalysed by 2-oxoadipate dioxygenase/decarboxylase: JHW44_16835.
2-Phosphoglycolate <=> Glycolate. 2-Phosphoglycolate + H2O <=> Glycolate + Orthophosphate (R01334, EC 3.1.3.18). Catalysed by phosphoglycolate phosphatase: JHW44_04140, JHW44_06125, gph (JHW44_07655).
Glycolate + Oxygen <=> Glyoxylate + Hydrogen peroxide (R00475, EC 1.1.3.15). Catalysed by glycolate dehydrogenase FAD-linked subunit: JHW44_08885; glycolate dehydrogenase FAD-binding subunit: JHW44_08880; glycolate dehydrogenase iron-sulfur subunit: glcF (JHW44_08875).
Glyoxylate + L-Glutamate <=> 2-Oxoglutarate + Glycine. Glycine + 2-Oxoglutarate <=> Glyoxylate + L-Glutamate (R00372, EC 2.6.1.44). Catalysed by alanine-glyoxylate transaminase / serine-glyoxylate transaminase / serine-pyruvate transaminase: JHW44_02720.
Glyoxylate <=> Glycine. L-Alanine + Glyoxylate <=> Pyruvate + Glycine (R00369, EC 2.6.1.44). Catalysed by alanine-glyoxylate transaminase / serine-glyoxylate transaminase / serine-pyruvate transaminase: JHW44_02720.
Hydroxypyruvate <=> D-Glycerate. D-Glycerate + NADP+ <=> Hydroxypyruvate + NADPH + H+ (R01392, EC 1.1.1.79, 1.1.1.81). Catalysed by glyoxylate/hydroxypyruvate reductase: JHW44_08730, JHW44_11650, JHW44_19365.
D-Ribulose 1-phosphate <=> Glycerone phosphate. D-Ribulose 1-phosphate <=> Glycerone phosphate + Glycolaldehyde (R12696, EC 4.1.2.17). Catalysed by L-fuculose-phosphate aldolase: JHW44_18935.
Demethylmenaquinol <=> Menaquinol. Demethylmenaquinol + S-Adenosyl-L-methionine <=> Menaquinol + S-Adenosyl-L-homocysteine (R09736, EC 2.1.1.163). Catalysed by demethylmenaquinone methyltransferase / 2-methoxy-6-polyprenyl-1,4-benzoquinol methylase: ubiE.
Xylitol <=> D-Xylulose. Xylitol + NAD+ <=> D-Xylulose + NADH + H+ (R01896, EC 1.1.1.14, 1.1.1.9). Catalysed by L-iditol 2-dehydrogenase: JHW44_20030; D-xylulose reductase: JHW44_14965.
D-Xylulose <=> D-Xylulose 5-phosphate. ATP + D-Xylulose <=> ADP + D-Xylulose 5-phosphate (R01639, EC 2.7.1.17). Catalysed by xylulokinase: xylB (JHW44_06890).
trans-Cinnamate <=> cis-3-(3-Carboxyethenyl)-3,5-cyclohexadiene-1,2-diol. trans-Cinnamate + Oxygen + NADH + H+ <=> cis-3-(3-Carboxyethenyl)-3,5-cyclohexadiene-1,2-diol + NAD+ (R06783, EC 1.14.12.19). Catalysed by 3-phenylpropionate/trans-cinnamate dioxygenase ferredoxin reductase component: JHW44_02710, JHW44_04305, JHW44_15510; 3-phenylpropionate/trans-cinnamate dioxygenase ferredoxin component: JHW44_13765.
trans-3-Hydroxycinnamate <=> trans-2,3-Dihydroxycinnamate. trans-3-Hydroxycinnamate + Oxygen + NADH + H+ <=> trans-2,3-Dihydroxycinnamate + H2O + NAD+ (R06787, EC 1.14.13.127). Catalysed by 3-(3-hydroxy-phenyl)propionate hydroxylase: JHW44_19940.
2-(1,2-Epoxy-1,2-dihydrophenyl)acetyl-CoA <=> 2-Oxepin-2(3H)-ylideneacetyl-CoA (R09837, EC 5.3.3.18). Catalysed by 2-(1,2-epoxy-1,2-dihydrophenyl)acetyl-CoA isomerase: JHW44_08365.

Name of this pathway: Metabolic pathways - Paracoccus seriniphilus
KEGG pathway psew01100
